Megasphaera_elsdenii (ChildrenGutMicrobialGEMs): Histidine metabolism
Organism: Megasphaera elsdenii
10 reactions.

1. Imidazole acetaldehyde:NAD+ oxidoreductase (rxn02853), EC 1.2.1.3
   NAD + H2O + Imidazole acetaldehyde → 2 H+ + NADH + 4-Imidazoleacetate  (cyrosol)

2. 5-Amino-2-oxopentanoate:2-oxoglutarate aminotransferase (rxn02320), EC 2.6.1.9
   2-Oxoglutarate + L-histidinol-phosphate ⇌ L-Glutamate + imidazole acetol-phosphate  (cyrosol)

3. L-Histidinol:NAD+ oxidoreductase (rxn02159), EC 1.1.1.23
   NAD + L-Histidinol ⇌ H+ + NADH + L-Histidinal  (cyrosol)

4. L-Histidinal:NAD+ oxidoreductase (rxn00863), EC 1.1.1.23
   NAD + H2O + L-Histidinal → 2 H+ + NADH + L-Histidine  (cyrosol)

5. 1-(5-Phospho-D-ribosyl)-ATP:pyrophosphate phosphoribosyl-transferase (rxn00789), EC 2.4.2.17
   ATP + PRPP → PPi + Phosphoribosyl-ATP  (cyrosol)

6. Phosphoribosyl-ATP pyrophosphohydrolase (rxn02834), EC 3.6.1.31
   H2O + Phosphoribosyl-ATP → PPi + Phosphoribosyl-AMP  (cyrosol)

7. 1-(5-phospho-D-ribosyl)-AMP 1,6-hydrolase (rxn02835), EC 3.5.4.19
   H2O + Phosphoribosyl-AMP ⇌ phosphoribosylformiminoaicar-phosphate  (cyrosol)

8. N-(5'-Phospho-D-ribosylformimino)-5-amino-1- (rxn03175), EC 5.3.1.16
   phosphoribosylformiminoaicar-phosphate ⇌ phosphoribulosylformimino-AICAR-phosphate  (cyrosol)

9. Imidazole-glycerol-3-phosphate synthase (rxn03135), EC 2.4.2.-
   L-Glutamine + phosphoribulosylformimino-AICAR-phosphate → H+ + L-Glutamate + AICAR + D-erythro-imidazol-glycerol-phosphate  (cyrosol)

10. D-erythro-1-(Imidazol-4-yl)glycerol 3-phosphate hydro-lyase (rxn02473), EC 4.2.1.19
   D-erythro-imidazol-glycerol-phosphate → H2O + imidazole acetol-phosphate  (cyrosol)